Cardiolipin Biosynthesis CL(12:0/15:0/15:1(9Z)/18:1(9Z)) (SMP0006045, PW006843)

Organism: Saccharomyces cerevisiae
Category: Metabolic

Summary
The biosynthesis of cardiolipin (CL) begins in the endoplasmic reticulum. Glycerone phosphate interacts with an NADPH resulting in the release of NADP and glycerol 3-phosphate. Glycerol 3-phosphate reacts with glycerol-3-phosphate O-acyltransferase resulting in the release of 1-acyl-sn-glycerol 3-phosphate (lysophosphatidic acid or LysoPA). The resulting compound reacts with an acyl-CoA via lysophosphatidate acyltransferase, resulting in the release of a phosphatidic acid (PA or 1,2-diacyl-sn-glycerol 3-phosphate). Phosphatidic acid is transported to the mitochondrial outer membrane. Once in, it gets transported into the mitochondrial inner membrane. The phosphatidic acid reacts with cytidine triphosphate through a phosphatidate cytidyltransferase resulting in the release of a CDP-diacylglycerol (CDP-DG). The resulting compound reacts with a glycerol 3-phosphate through a CDP-diacylglycerol-glycerol-3-phosphate 3-phosphatidyltransferase resulting in the release of cytidine monophosphate and phosphatidylglycerophosphate (PGP). PGP reacts with phosphatidylglycerophosphatase GEP4 resulting in the release of phosphatidylglycerol (PG). PG reacts with a CDP-DG through a cardiolipin synthase resulting in the release of CL and cytidine monophosphate. Cardiolipin remodelling begins with the removal of an acyl chain to form 1-monolysocardiolipin (1-MLCL) via the lipase Cld1p. This is followed by the enzyme Taz1p transferring an acyl chain from a phospholipid (e.g. phosphatidylcholine) to reform cardiolipin.

Steps
1. Hydrogen Ion + Glycerone phosphate + NADPH => NADP + Glycerol 3-phosphate
2. (2E)-Hexadecenoyl-CoA + Glycerol 3-phosphate => Coenzyme A + 1-palmitoylglycerol 3-phosphate; catalysed by Glycerol-3-phosphate O-acyltransferase (GPT2, SCT1)
3. Palmityl-CoA + 1-palmitoylglycerol 3-phosphate => Coenzyme A + PA(12:0/15:0); catalysed by oleoyl-CoA: lysophosphatidate acyltransferase (LOA1, ALE1, TGL4, SLC1, TGL5)
4. Transport: PA(12:0/15:0) [Mitochondrial Outer Membrane] => PA(12:0/15:0) [Inner Membrane]; transporter: Ups1/Mdm35p heterodimer (UPS1, MDM35)
5. Transport: PA(12:0/15:0) [Endoplasmic Reticulum] => PA(12:0/15:0) [Mitochondrial Outer Membrane]; transporter: ERMES COMPLEX (MMM1, MDM12, MDM10, MDM34)
6. Cytidine triphosphate + Hydrogen Ion + PA(12:0/15:0) => CDP-DG(12:0/15:0) + Pyrophosphate; catalysed by Phosphatidate cytidylyltransferase (CDS1, TAM41); EC 2.7.7.41
7. CDP-DG(12:0/15:0) + Glycerol 3-phosphate => Cytidine monophosphate + PGP(16:0/16:0) + Hydrogen Ion; catalysed by CDP-diacylglycerol--glycerol-3-phosphate 3-phosphatidyltransferase (PGS1); EC 2.7.8.5
8. Water + PGP(16:0/16:0) => PG(16:0/16:0) + Phosphate; catalysed by Phosphatidylglycerophosphatase GEP4, mitochondrial (GEP4); EC 3.1.3.27
9. PG(16:0/16:0) + CDP-DG(15:1(9Z)/18:1(9Z)) => Cytidine monophosphate + Hydrogen Ion + CL(12:0/15:0/15:1(9Z)/18:1(9Z)); catalysed by Cardiolipin synthase (CMP-forming) (CRD1); EC 2.7.8.41
10. CL(12:0/15:0/15:1(9Z)/18:1(9Z)) => CL(12:0/15:0/15:1(9Z)/18:1(9Z)) (the change is not specified)
11. CL(12:0/15:0/15:1(9Z)/18:1(9Z)) => 1-MLCL(0:0/12:0/15:0/15:1(9Z)); catalysed by lipase Cldp1 (CENPK1137D_3078)
12. 1-MLCL(0:0/12:0/15:0/15:1(9Z)) => 2-MLCL(12:0/15:0/15:1(9Z)/0:0)
13. 2-MLCL(12:0/15:0/15:1(9Z)/0:0) => 2-MLCL(12:0/15:0/15:1(9Z)/0:0) (the change is not specified)
14. 2-MLCL(12:0/15:0/15:1(9Z)/0:0) => CL(12:0/15:0/15:1(9Z)/18:1(9Z)); catalysed by transacylase Taz1p (CENPK1137D_1833)

Proteins
Glycerol-3-phosphate O-acyltransferase 2 (GPT2, P36148); Glycerol-3-phosphate O-acyltransferase 1 (SCT1, P32784); acyl-CoA:lyso-phospholipid acyltransferase (ALE1, Q08548); Probable 1-acyl-sn-glycerol-3-phosphate acyltransferase (SLC1, P33333); Lipase 4 (TGL4, P36165); Lysophosphatidic acid:oleoyl-CoA acyltransferase 1 (LOA1, Q06508); Lipase 5 (TGL5, Q12043); CDP-diacylglycerol--glycerol-3-phosphate 3-phosphatidyltransferase (PGS1, P25578); Phosphatidate cytidylyltransferase, mitochondrial (TAM41, P53230); Phosphatidylglycerophosphatase GEP4, mitochondrial (GEP4, P38812); Protein UPS1, mitochondrial (UPS1, Q05776); Mitochondrial distribution and morphology protein 34 (MDM34, P53083); Phosphatidate cytidylyltransferase (CDS1, P38221); Mitochondrial distribution and morphology protein 35 (MDM35, O60200); Maintenance of mitochondrial morphology protein 1 (MMM1, P41800); Mitochondrial distribution and morphology protein 10 (MDM10, P18409); Mitochondrial distribution and morphology protein 12 (MDM12, Q92328); Cardiolipin synthase (CMP-forming) (CRD1, Q07560); lipase Cldp1 (CENPK1137D_3078, N1P9W4); transacylase Taz1p (CENPK1137D_1833, N1NWI7)

Metabolites
(2E)-Hexadecenoyl-CoA; 1-MLCL(0:0/12:0/15:0/15:1(9Z)); 1-palmitoylglycerol 3-phosphate; 2-MLCL(12:0/15:0/15:1(9Z)/0:0); CDP-DG(12:0/15:0); CDP-DG(15:1(9Z)/18:1(9Z)); CL(12:0/15:0/15:1(9Z)/18:1(9Z)); Coenzyme A; Cytidine monophosphate; Cytidine triphosphate; Glycerol 3-phosphate; Glycerone phosphate; Hydrogen Ion; NADP; NADPH; PA(12:0/15:0); PG(16:0/16:0); PGP(16:0/16:0); Palmityl-CoA; Phosphate; Pyrophosphate; Water